One subsystem of EMBL GEMs Delftia acidovorans SPH 1, a genome-scale metabolic model of Delftia acidovorans SPH 1: 4 reactions and 6 genes.
The model file names no subsystems; reactions are grouped by the subsystem or pathway that their identifiers have in BiGG, VMH, KEGG or MetaCyc, so a group may be only a fragment of its pathway.

- Dihydroxyacetone phosphate → Methylglyoxal + Phosphate in the cytosol. Methylglyoxal synthase (EC 4.2.3.3), encoded by WP_012206945.1 (can also be spontaneous).
- H+ + Methylglyoxal + NADPH → Acetol + NADP+ in the cytosol. Aldose reductase (methylglyoxal) (EC 1.1.1.-), encoded by WP_012202877.1 or WP_012205849.1.
- Reduced glutathione + Methylglyoxal → (R)-S-Lactoylglutathione in the cytosol. Lactoylglutathione lyase (EC 4.4.1.5), encoded by WP_012205764.1.
- H2O + (R)-S-Lactoylglutathione → Reduced glutathione + H+ + D-Lactate in the cytosol. Hydroxyacylglutathione hydrolase (EC 3.1.2.6), encoded by WP_012202854.1 or WP_012206696.1.

Genes: WP_012202877.1, WP_012205849.1, WP_012202854.1, WP_012206696.1, WP_012205764.1, WP_012206945.1

Subsystem: Methylglyoxal Metabolism